EMBL GEMs Staphylococcus lentus F1142: NAD Metabolism
Organism: Staphylococcus lentus F1142
4 reactions and 1 gene.
The model file names no subsystems; reactions are grouped by the subsystem or pathway that their identifiers have in BiGG, VMH, KEGG or MetaCyc, so a group may be only a fragment of its pathway.

reaction | equation | compartment | EC | gene rule | PMID
Nicotinamide ribonucleotide phosphohydrolase | H2O + NMN => Phosphate + N Ribosylnicotinamide C11H15N2O5 | cytosol | 3.1.3.5 | WP_017000710.1 | -
Purine nucleoside phosphorylase | Phosphate + N Ribosylnicotinamide C11H15N2O5 <=> H+ + Nicotinamide + Alpha-D-Ribose 1-phosphate | cytosol | 2.4.2.1 | - | -
Nicotinate D-ribonucleotide synthase (ATP) | ATP + Nicotinate D-ribonucleoside => ADP + H+ + Nicotinate D-ribonucleotide | cytosol | 2.7.1.173 | WP_017000710.1 | -
5'-nucleotidase | H2O + Nicotinate D-ribonucleotide => Phosphate + Nicotinate D-ribonucleoside | cytosol | 3.1.3.5 | - | -